Vitamin B2 metabolism in Helicobacter pylori NQ4200
Subsystem of AGORA2 Helicobacter pylori NQ4200, a genome-scale metabolic model of Helicobacter pylori NQ4200, version 2.01. It holds 11 reactions and 11 genes.
Reactions are grouped by the subsystem they have in other AGORA2 strains.

1. 3,4-Dihydroxy-2-butanone-4-phosphate synthase, EC 4.1.99.12
   D-ribulose 5-phosphate(2-) => 3,4-dihydroxy-2-butanone 4-phosphate + Formate + proton  (cytoplasm)
   Genes: 992024.3.852_6.peg

2. riboflavin synthase, EC 2.5.1.9
   4-(1-D-Ribitylamino)-5-aminouracil + 3,4-dihydroxy-2-butanone 4-phosphate => 6,7-Dimethyl-8-(1-D-ribityl)lumazine + 2 Water + hydrogenphosphate  (cytoplasm)
   Genes: 992024.3.1503_8.peg

3. riboflavin synthase, EC 2.5.1.9
   2 6,7-Dimethyl-8-(1-D-ribityl)lumazine => 4-(1-D-Ribitylamino)-5-aminouracil + Riboflavin  (cytoplasm)
   Genes: 992024.3.1484_10.peg

4. Riboflavin Kinase, EC 2.7.1.26
   ATP + Riboflavin => ADP + FMN + proton  (cytoplasm)
   Genes: 992024.3.251_17_19.peg

5. FMN Adenylyltransferase, EC 2.7.7.2
   ATP + FMN + proton => Flavin adenine dinucleotide oxidized + Diphosphate  (cytoplasm)
   Genes: 992024.3.251_17_19.peg

6. diaminohydroxyphosphoribosylaminopryrimidine deaminase (25drapp), EC 3.5.4.26
   2,5-Diamino-6-(ribosylamino)-4-(3H)-pyrimidinone 5-phosphate + Water + proton => 5-Amino-6-(5-phosphoribosylamino)uracil + Ammonium  (cytoplasm)
   Genes: 992024.3.1364_2_5.peg

7. 5-amino-6-(5-phosphoribosylamino)uracil reductase, EC 1.1.1.193
   5-Amino-6-(5-phosphoribosylamino)uracil + proton + Nicotinamide adenine dinucleotide phosphate - reduced => 5-Amino-6-(5-phosphoribitylamino)uracil + Nicotinamide adenine dinucleotide phosphate  (cytoplasm)
   Genes: 992024.3.1364_2_5.peg

8. Ferroxidase, EC 1.16.3.1
   4 Fe2+ + 4 proton + O2 => 4 Fe3+ + 2 Water  (cytoplasm)
   Genes: AYS60_RS00680

9. GTP cyclohydrolase II, EC 3.5.4.25
   GTP + 3 Water => 2,5-Diamino-6-hydroxy-4-(5-phosphoribosylamino)-pyrimidine + Formate + 2 proton + Diphosphate  (cytoplasm)
   Genes: 992024.3."850.peg or 992024.3.852_6".peg

10. diaminohydroxyphosphoribosylaminopyrimidine deaminase, EC 3.5.4.26
   2,5-Diamino-6-hydroxy-4-(5-phosphoribosylamino)-pyrimidine + Water + proton => 5-Amino-6-(5-phosphoribosylamino)uracil + Ammonium  (cytoplasm)
   Genes: (WP_000852769.1 or AYS60_RS06595) and AYS60_RS06595

11. GTP diphosphokinase, EC 2.7.6.5
   ATP + GTP => AMP + Guanosine 3-diphosphate 5-triphosphate + proton  (cytoplasm)
   Genes: AYS60_RS04010